One subsystem of AGORA2 Escherichia coli E22, a genome-scale metabolic model of Escherichia coli E22, version 2.01: 77 reactions and 75 genes.

- 2,3-cyclic UMP(1-) + Water → 3-UMP(2-) + proton in the cytosol. 2,3-Cyclic UMP 3-nucleotidohydrolase (EC 3.1.4.16), encoded by ECE22_RS10435.
- 2,3-Cyclic CMP + Water → 3-cmp + proton in the cytosol. 2,3-Cyclic CMP 3-nucleotidohydrolase (EC 3.1.4.16), encoded by ECE22_RS10435.
- 2,3-Cyclic AMP + Water → 3-AMP(2-) + proton in the cytosol. 2,3-Cyclic AMP 3-nucleotidohydrolase (EC 3.1.4.16), encoded by ECE22_RS10435.
- 2,3-Cyclic GMP + Water → 3-GMP + proton in the cytosol. 2,3-Cyclic GMP 3-nucleotidohydrolase (EC 3.1.4.16), encoded by ECE22_RS10435.
- AMP + ATP ⇌ 2 ADP in the cytosol. Adenylate Kinase (EC 2.7.4.3), encoded by WP_001220233.1 or ECE22_RS13415.
- ATP → 3,5-cyclic AMP(1-) + Diphosphate in the cytosol. Adenylate Cyclase (EC 4.6.1.1), encoded by (ECE22_RS02285 or ECE22_RS21615 or WP_000281680.1) or (WP_000281680.1 or ECE22_RS02285 or ECE22_RS21615).
- 3,5-cyclic AMP(1-) + Water → AMP + proton in the cytosol. 3, 5-Cyclic-Nucleotide Phosphodiesterase (EC 3.1.4.17, 3.1.4.53), encoded by ECE22_RS02170.
- ADPribose + Water → AMP + 2 proton + alpha-D-Ribose 5-phosphate in the cytosol. ADPribose Diphosphatase (EC 3.6.1.13), encoded by WP_000917117.1 or ECE22_RS02180.
- AMP + Water → Adenine + alpha-D-Ribose 5-phosphate in the cytosol. AMP nucleosidase (EC 3.2.2.4), encoded by ECE22_RS26965 or WP_001060244.1.
- Adenine + Water + proton → Hypoxanthine + Ammonium in the cytosol. adenine deaminase (EC 3.5.4.2), encoded by WP_001065694.1 or ECE22_RS11355.
- Water + Hypoxanthine + Nicotinamide adenine dinucleotide → proton + Nicotinamide adenine dinucleotide - reduced + Xanthine in the cytosol. hypoxanthine dehydrogenase (EC 1.17.1.4), encoded by ECE22_RS14415 or ECE22_RS09800 or ECE22_RS09805 or ECE22_RS09810.
- hydrogenphosphate + xanthosine ⇌ alpha-D-Ribose 1-phosphate + Xanthine in the cytosol. Purine-Nucleoside Phosphorylase (Xanthosine) (EC 2.4.2.-, 2.4.2.1), encoded by ECE22_RS21150 or ECE22_RS27400 or (WP_000084572.1 or WP_000224877.1).
- Adenosine + hydrogenphosphate ⇌ Adenine + alpha-D-Ribose 1-phosphate in the cytosol. Purine-Nucleoside Phosphorylase (Adenosine) (EC 2.4.2.1), encoded by ECE22_RS21150 or ECE22_RS27400 or (WP_000084572.1 or WP_000224877.1).
- P(1),P(4)-bis(5-adenosyl) tetraphosphate(4-) + Water → 2 ADP + 2 proton in the cytosol. Ap4A hydrolase (EC 3.6.1.41), encoded by ECE22_RS24455.
- Water + adenosine 3,5-bismonophosphate(4-) → AMP + hydrogenphosphate in the cytosol. 3, 5-Bisphosphate Nucleotidase (EC 3.1.3.7, 3.1.3.97), encoded by ECE22_RS10440.
- 3,5-Cyclic nucleotide + Water ⇌ Nucleoside 5-phosphate in the cytosol. 3,5-Cyclic-nucleotide 5-nucleotidohydrolase, encoded by ECE22_RS02170.
- ATP + Cytidine → ADP + CMP + proton in the cytosol. ATPcytidine 5-Phosphotransferase (EC 2.7.1.213, 2.7.1.48), encoded by ECE22_RS06315 or WP_001295424.1 or (ECE22_RS18415 or WP_000808376.1).
- Cytidine + GTP → CMP + GDP + proton in the cytosol. cytidine kinase (GTP) (EC 2.7.1.213, 2.7.1.48), encoded by ECE22_RS06315 or WP_001295424.1 or (WP_000808376.1 or ECE22_RS18415).
- ATP + CMP ⇌ ADP + CDP in the cytosol. Cytidylate Kinase (CMP) (EC 2.7.4.14, 2.7.4.25), encoded by WP_000125016.1 or ECE22_RS15965.
- ATP + CDP ⇌ ADP + CTP in the cytosol. Nucleoside-Diphosphate Kinase (ATP:CDP) (EC 2.7.4.6), encoded by ECE22_RS12575 or WP_000963837.1.
- CTP + Water + proton → Ammonium + UTP in the cytosol. dCTP deaminase (EC 3.5.4.13), encoded by ECE22_RS06310 or WP_001234767.1.
- ATP + Ammonium + UTP → ADP + CTP + 2 proton + hydrogenphosphate in the cytosol. CTP Synthase (NH3) (EC 6.3.4.2), encoded by ECE22_RS18160 or (WP_000207683.1 or ECE22_RS02900).
- CTP + Reduced thioredoxin → dCTP + Water + Oxidized thioredoxin in the cytosol. ribonucleoside-triphosphate reductase (CTP) (EC 1.17.4.2), encoded by ECE22_RS10550.
- dCTP + Water + proton → dUTP + Ammonium in the cytosol. dCTP deaminase (EC 3.5.4.13), encoded by WP_001234767.1 or ECE22_RS06310.
- ATP + dUDP ⇌ ADP + dUTP in the cytosol. Nucleoside-Diphosphate Kinase (ATP:dUDP) (EC 2.7.4.6), encoded by ECE22_RS12575 or WP_000963837.1.
- ATP + dCDP ⇌ ADP + dCTP in the cytosol. Nucleoside-Diphosphate Kinase (ATP:dCDP) (EC 2.7.4.6), encoded by ECE22_RS12575 or WP_000963837.1.
- Cytidine + UTP → CMP + proton + UDP in the cytosol. UTPcytidine 5-phosphotransferase (EC 2.7.1.48), encoded by ECE22_RS06315 or WP_001295424.1 or (ECE22_RS18415 or WP_000808376.1).
- ATP + UDP ⇌ ADP + UTP in the cytosol. Nucleoside-Diphosphate Kinase (ATP:UDP) (EC 2.7.4.6), encoded by ECE22_RS12575 or WP_000963837.1.
- Reduced thioredoxin + UTP → dUTP + Water + Oxidized thioredoxin in the cytosol. ribonucleoside-triphosphate reductase (UTP) (EC 1.17.4.2), encoded by ECE22_RS10550.
- CDP + Reduced thioredoxin → dCDP + Water + Oxidized thioredoxin in the cytosol. Ribonucleoside-Diphosphate Reductase (CDP) (EC 1.17.4.1), encoded by ECE22_RS03565 or (ECE22_RS23040 and ECE22_RS23030 and ECE22_RS23035) or ECE22_RS03560.
- ATP + dCMP ⇌ ADP + dCDP in the cytosol. Cytidylate Kinase (dCMP) (EC 2.7.4.13, 2.7.4.14, 2.7.4.25), encoded by ECE22_RS15965 or WP_000125016.1.
- ATP + dGMP ⇌ ADP + dGDP in the cytosol. Deoxyguanylate Kinase (dGMP:ATP) (EC 2.7.4.12, 2.7.4.13, 2.7.4.8), encoded by (WP_001295237.1 or ECE22_RS07325 or ECE22_RS11250) or (WP_001295237.1 or ECE22_RS11250 or ECE22_RS07325).
- ATP + dGDP ⇌ ADP + dGTP in the cytosol. Nucleoside-Diphosphate Kinase (ATP:dGDP) (EC 2.7.4.6), encoded by ECE22_RS12575 or WP_000963837.1.
- dGTP + Water → Deoxyguanosine + triphosphate(5-) in the cytosol. Nucleoside triphosphate tripolyhydrolase (EC 3.1.5.1), encoded by WP_000057094.1.
- AMP + triphosphate(5-) ⇌ ADP + Diphosphate in the cytosol. adenylate kinase (Inorganic triphosphate) (EC 2.7.4.3), encoded by WP_001220233.1 or ECE22_RS13415.
- ATP + Deoxyuridine → ADP + dUMP + proton in the cytosol. Deoxyuridine Kinase (ATP:Deoxyuridine) (EC 2.7.1.145, 2.7.1.21), encoded by (ECE22_RS16790 or WP_000068079.1) or WP_001173679.1.
- dUMP + 5,10-Methylenetetrahydrofolate → 7,8-Dihydrofolate + dTMP in the cytosol. Thymidylate Synthase (EC 2.1.1.45), encoded by WP_000816232.1 or ECE22_RS18190.
- ATP + dTMP → ADP + dTDP in the cytosol. DTMP Kinase (EC 2.7.4.12, 2.7.4.13, 2.7.4.9), encoded by ECE22_RS28380 or WP_000326128.1.
- ATP + dTDP ⇌ ADP + dTTP in the cytosol. Nucleoside-Diphosphate Kinase (ATP:dTDP) (EC 2.7.4.6), encoded by ECE22_RS12575 or WP_000963837.1.
- ATP + dUMP ⇌ ADP + dUDP in the cytosol. ATP:dUMP Phosphotransferase (EC 3.2.1.18), encoded by (ECE22_RS07325 or ECE22_RS11250 or WP_001295237.1) or WP_000326128.1.
- Deoxyuridine + hydrogenphosphate ⇌ 2-Deoxy-D-ribose 1-phosphate + uracil in the cytosol. Deoxyuridine Phosphorylase (EC 2.4.2.1, 2.4.2.2, 2.4.2.3, 2.4.2.4), encoded by ECE22_RS21150 or (WP_000224877.1 or WP_000084572.1).
- Guanosine 3-diphosphate 5-triphosphate + Water → proton + hydrogenphosphate + Guanosine 3,5-bis(diphosphate) in the cytosol. guanosine-5-triphosphate,3-diphosphate diphosphatase (EC 3.6.1.40), encoded by WP_001299253.1 or ECE22_RS23950.
- Water + Guanosine 3,5-bis(diphosphate) → GDP + Diphosphate in the cytosol. guanosine-3,5-bis(diphosphate) 3-diphosphatase (EC 3.1.7.2), encoded by ECE22_RS11260 or ECE22_RS18515.
- Water + Inosine → Hypoxanthine + D-ribose in the cytosol. Inosine hydrolase (EC 3.2.2.8), encoded by ECE22_RS03205 or ECE22_RS24345.
- ATP + GDP ⇌ ADP + GTP in the cytosol. Nucleoside-Diphosphate Kinase (ATP:GDP) (EC 2.7.4.6), encoded by ECE22_RS12575 or WP_000963837.1.
- ATP + dIDP ⇌ ADP + dITP(4-) in the cytosol. Nucleoside-Diphosphate Kinase (ATP:DIDP) (EC 2.7.4.6), encoded by WP_000963837.1.
- ATP + Nucleoside phosphate ⇌ ADP + Nucleoside diphosphate in the cytosol. ATP:nucleoside-phosphate phosphotransferase, encoded by ECE22_RS11250 or ECE22_RS07325 or WP_001295237.1.
- dAMP(2-) + Water → 2-deoxyadenosine + hydrogenphosphate in the cytosol. 5-Nucleotidase (dAMP) (EC 3.1.3.5, 3.1.3.89), encoded by ECE22_RS13385.
- 2-deoxyadenosine + Water + proton → Deoxyinosine + Ammonium in the cytosol. Deoxyadenosine Deaminase (EC 3.5.4.4), encoded by ECE22_RS17405 or WP_000567495.1.
- AMP + Water → Adenosine + hydrogenphosphate in the cytosol. 5-Nucleotidase (AMP) (EC 3.1.3.5), encoded by ECE22_RS13385.
- Adenosine + ATP → ADP + AMP + proton in the cytosol. Adenosine Kinase (EC 2.7.1.20, 2.7.1.74), encoded by WP_001269520.1 or ECE22_RS08735.
- dGMP + Water → Deoxyguanosine + hydrogenphosphate in the cytosol. 5-Nucleotidase (dGMP) (EC 3.1.3.5, 3.1.3.89), encoded by ECE22_RS13385.
- 3,5-cyclic GMP(1-) + Water → GMP + proton in the cytosol. 3, 5-Cyclic-Nucleotide Phosphodiesterase (EC 3.1.4.17, 3.1.4.35), encoded by ECE22_RS02170.
- ATP + GMP ⇌ ADP + GDP in the cytosol. Guanylate Kinase (GMP:ATP) (EC 2.7.4.8), encoded by (ECE22_RS11250 or ECE22_RS07325 or WP_001295237.1) or (WP_001295237.1 or ECE22_RS11250 or ECE22_RS07325).
- dATP + GMP ⇌ dADP + GDP in the cytosol. guanylate kinase (GMPdATP) (EC 2.7.4.8), encoded by WP_001295237.1 or ECE22_RS11250 or ECE22_RS07325.
- ATP + dADP ⇌ ADP + dATP in the cytosol. Nucleoside-Diphosphate Kinase (ATP:dADP) (EC 2.7.4.6), encoded by ECE22_RS12575 or WP_000963837.1.
- ATP + dAMP(2-) ⇌ ADP + dADP in the cytosol. ATP:AMP Phosphotransferase Ec:2.7.4.11, encoded by WP_001220233.1 or ECE22_RS13415.
- GMP + 2 proton + Nicotinamide adenine dinucleotide phosphate - reduced → IMP + Nicotinamide adenine dinucleotide phosphate + Ammonium in the cytosol. GMP Reductase (EC 1.7.1.7), encoded by ECE22_RS08730.
- L-aspartate + GTP + IMP → N6-(1,2-Dicarboxyethyl)-AMP + GDP + 2 proton + hydrogenphosphate in the cytosol. Adenylosuccinate Synthase (EC 6.3.4.4), encoded by ECE22_RS23250 or WP_000527955.1.
- Water + IMP + Nicotinamide adenine dinucleotide → proton + Nicotinamide adenine dinucleotide - reduced + Xanthosine 5-phosphate in the cytosol. IMP Dehydrogenase (EC 1.1.1.205), encoded by ECE22_RS16600 or WP_001299507.1.
- Water + Xanthosine 5-phosphate → hydrogenphosphate + xanthosine in the cytosol. 5-Nucleotidase (XMP) (EC 3.1.3.5), encoded by ECE22_RS13385.
- Water + xanthosine → D-ribose + Xanthine in the cytosol. Xanthosine hydrolase (EC 3.2.2.8), encoded by ECE22_RS03205 or ECE22_RS24345.
- Guanosine + Water + proton ⇌ Ammonium + xanthosine in the cytosol. Guanosine Aminohydrolase (EC 3.5.4.15), encoded by ECE22_RS06115.
- GMP + Water → Guanosine + hydrogenphosphate in the cytosol. 5-Nucleotidase (GMP) (EC 3.1.3.5), encoded by ECE22_RS13385.
- Guanosine + Water → Guanine + D-ribose in the cytosol. Guanosine ribohydrolase (EC 3.2.2.1), encoded by ECE22_RS03205 or ECE22_RS24345.
- ATP + Guanosine → ADP + GMP + proton in the cytosol. guanosine kinase (EC 2.7.1.73), encoded by ECE22_RS13400.
- ADP + Reduced thioredoxin → dADP + Water + Oxidized thioredoxin in the cytosol. Ribonucleoside-Diphosphate Reductase (ADP) (EC 1.17.4.1), encoded by ECE22_RS03565 or (ECE22_RS23035 and ECE22_RS23040 and ECE22_RS23030) or ECE22_RS03560.
- GDP + Reduced thioredoxin → dGDP + Water + Oxidized thioredoxin in the cytosol. Ribonucleoside-Diphosphate Reductase (GDP) (EC 1.17.4.1), encoded by ECE22_RS03565 or (ECE22_RS23040 and ECE22_RS23030 and ECE22_RS23035) or ECE22_RS03560.
- Reduced thioredoxin + UDP → dUDP + Water + Oxidized thioredoxin in the cytosol. Ribonucleoside-Diphosphate Reductase (UDP) (EC 1.17.4.1), encoded by ECE22_RS03565 or (ECE22_RS23030 and ECE22_RS23040 and ECE22_RS23035) or ECE22_RS03560.
- ATP + Reduced thioredoxin → dATP + Water + Oxidized thioredoxin in the cytosol. ribonucleoside-triphosphate reductase (ATP) (EC 1.17.4.2), encoded by ECE22_RS10550.
- GTP + Reduced thioredoxin → dGTP + Water + Oxidized thioredoxin in the cytosol. ribonucleoside-triphosphate reductase (GTP) (EC 1.17.4.2), encoded by ECE22_RS10550.
- ATP + proton + sulfate → 5-adenylyl sulfate(2-) + Diphosphate in the cytosol. Sulfate Adenylyltransferase (EC 2.7.7.4), encoded by (ECE22_RS18015 or WP_000372392.1) or ECE22_RS18010.
- 5-adenylyl sulfate(2-) + ATP → ADP + proton + Phosphoadenosine phosphosulfate in the cytosol. Adenylyl-Sulfate Kinase (EC 2.7.1.25), encoded by ECE22_RS18005.
- ATP + Thymidine → ADP + dTMP + proton in the cytosol. Thymidine Kinase (ATP:Thymidine) (EC 2.7.1.145, 2.7.1.21), encoded by (ECE22_RS16790 or WP_000068079.1) or WP_001173679.1.
- ATP + UMP ⇌ ADP + UDP in the cytosol. UMP Kinase (EC 2.7.4.14, 2.7.4.22, 2.7.4.4), encoded by (ECE22_RS13415 or WP_001220233.1) or (ECE22_RS07325 or ECE22_RS11250 or WP_001295237.1).
- Cytidine + ITP(3-) → CMP + proton + IDP(3-) in the cytosol. ITPcytidine 5-phosphotransferase (EC 2.7.4.14), encoded by (ECE22_RS15965 or WP_000125016.1) or (WP_000808376.1 or ECE22_RS18415).
- ATP + IDP(3-) ⇌ ADP + ITP(3-) in the cytosol. Nucleoside-Diphosphate Kinase (ATP:IDP) (EC 2.7.4.6), encoded by ECE22_RS12575 or WP_000963837.1.

Genes: ECE22_RS10435, WP_001065694.1, ECE22_RS11355, WP_001220233.1, ECE22_RS13415, ECE22_RS02285, ECE22_RS21615, WP_000281680.1, WP_001269520.1, ECE22_RS08735, WP_000917117.1, ECE22_RS02180, ECE22_RS18005, ECE22_RS23250, WP_000527955.1, ECE22_RS26965, WP_001060244.1, ECE22_RS24455, ECE22_RS10440, ECE22_RS02170, ECE22_RS18160, WP_000207683.1, ECE22_RS02900, ECE22_RS06315, WP_001295424.1, ECE22_RS18415, WP_000808376.1, ECE22_RS15965, WP_000125016.1, ECE22_RS17405, WP_000567495.1, WP_001234767.1, ECE22_RS06310, WP_001295237.1, ECE22_RS07325, ECE22_RS11250, ECE22_RS28380, WP_000326128.1, ECE22_RS16790, WP_000068079.1, WP_001173679.1, ECE22_RS21150, WP_000224877.1, WP_000084572.1, ECE22_RS08730, ECE22_RS03205, ECE22_RS24345, ECE22_RS13400, WP_001299253.1, ECE22_RS23950, ECE22_RS14415, ECE22_RS09800, ECE22_RS09805, ECE22_RS09810, ECE22_RS16600, WP_001299507.1, ECE22_RS12575, WP_000963837.1, ECE22_RS13385, WP_000057094.1, ECE22_RS11260, ECE22_RS18515, ECE22_RS27400, ECE22_RS03565, ECE22_RS23035, ECE22_RS23040, ECE22_RS23030, ECE22_RS03560, ECE22_RS10550, ECE22_RS18015, WP_000372392.1, ECE22_RS18010, WP_000816232.1, ECE22_RS18190, ECE22_RS06115

Subsystem: Nucleotide interconversion